Pathway: Nucleotide metabolism - Borreliella carolinensis
KEGG pathway bcaz01232
Organism: Borreliella carolinensis (Prokaryotes > Bacteria > Spirochaetota > Borreliella)
Derived from the reference map by orthology, which does not show that the pathway is active here.
Class: Pathway map

[Pyrimidine ribonucleotide biosynthesis, UMP => UDP/UTP,CDP/CTP (module M00052, complete in this genome)]
1) UMP <=> UDP. ATP + UMP <=> ADP + UDP (R00158, EC 2.7.4.22). Catalysed by uridylate kinase: pyrH (QIA18_03145).
2) UDP <=> UTP. ATP + UDP <=> ADP + UTP (R00156, EC 2.7.4.6). Catalysed by nucleoside-diphosphate kinase: QIA18_02630.
3) UTP => CTP. ATP + UTP + Ammonia <=> ADP + Orthophosphate + CTP (R00571, EC 6.3.4.2). Catalysed by CTP synthase: pyrG (QIA18_03165). Alternatively: ATP + UTP + L-Glutamine + H2O <=> ADP + Orthophosphate + CTP + L-Glutamate (R00573, EC 6.3.4.2). Catalysed by CTP synthase: pyrG.
4) CTP <=> CDP. ATP + CDP <=> ADP + CTP (R00570, EC 2.7.4.6). Catalysed by nucleoside-diphosphate kinase: QIA18_02630.

[Guanine ribonucleotide biosynthesis, IMP => GDP,GTP (module M00050, partly present)]
1) IMP => Xanthosine 5'-phosphate. IMP + NAD+ + H2O <=> Xanthosine 5'-phosphate + NADH + H+ (R01130, EC 1.1.1.205). Catalysed by IMP dehydrogenase: QIA18_04720.
2) Xanthosine 5'-phosphate => GMP. ATP + Xanthosine 5'-phosphate + Ammonia <=> AMP + Diphosphate + GMP (R01230, EC 6.3.5.2). Catalysed by GMP synthase (glutamine-hydrolysing): guaA (QIA18_04725). Alternatively: ATP + Xanthosine 5'-phosphate + L-Glutamine + H2O <=> AMP + Diphosphate + GMP + L-Glutamate (R01231, EC 6.3.5.2). Catalysed by GMP synthase (glutamine-hydrolysing): guaA.
3) GMP <=> GDP. Reaction R00332. No gene is listed for this step.
4) GDP <=> GTP. ATP + GDP <=> ADP + GTP (R00330, EC 2.7.4.6). Catalysed by nucleoside-diphosphate kinase: QIA18_02630.

[Deoxyribonucleotide biosynthesis, ADP/GDP/CDP/UDP => dATP/dGTP/dCTP/dUTP (module M00053, partly present)]
1) ADP => dADP. Reaction R02017. No gene is listed for this step.
2) dADP <=> dATP. ATP + dADP <=> ADP + dATP (R01137, EC 2.7.4.6). Catalysed by nucleoside-diphosphate kinase: QIA18_02630.
3) New starting compound: GDP => dGDP. Reaction R02019. No gene is listed for this step.
4) dGDP <=> dGTP. ATP + dGDP <=> ADP + dGTP (R01857, EC 2.7.4.6). Catalysed by nucleoside-diphosphate kinase: QIA18_02630.
5) New starting compound: CDP => dCDP. Reaction R02024. No gene is listed for this step.
6) dCDP <=> dCTP. ATP + dCDP <=> ADP + dCTP (R02326, EC 2.7.4.6). Catalysed by nucleoside-diphosphate kinase: QIA18_02630.
7) New starting compound: UDP <=> dUDP. Reaction R02018. No gene is listed for this step.
8) dUDP <=> dUTP. ATP + dUDP <=> ADP + dUTP (R02331, EC 2.7.4.6). Catalysed by nucleoside-diphosphate kinase: QIA18_02630.

[Adenine ribonucleotide biosynthesis, IMP => ADP,ATP (module M00049, partly present)]
1) IMP => N6-(1,2-Dicarboxyethyl)-AMP. Reaction R01135. No gene is listed for this step.
2) N6-(1,2-Dicarboxyethyl)-AMP => AMP. Reaction R01083. No gene is listed for this step.
3) AMP <=> ADP. ATP + AMP <=> 2 ADP (R00127, EC 2.7.4.3). Catalysed by adenylate kinase: QIA18_02360.
4) ADP <=> ATP. ATP + NDP <=> ADP + Nucleoside triphosphate (R00331, EC 2.7.4.6). Catalysed by nucleoside-diphosphate kinase: QIA18_02630.

[Further reactions]
- dTMP => dTDP. ATP + dTMP <=> ADP + dTDP (R02094, EC 2.7.4.9). Catalysed by dTMP kinase: tmk (QIA18_04305).
- dTDP <=> dTTP. ATP + dTDP <=> ADP + dTTP (R02093, EC 2.7.4.6). Catalysed by nucleoside-diphosphate kinase: QIA18_02630.
- Adenosine => Inosine. Adenosine + H2O <=> Inosine + Ammonia (R01560, EC 3.5.4.4). Catalysed by purine-nucleoside/S-methyl-5'-thioadenosine phosphorylase / adenosine deaminase: pgeF (QIA18_02650).
- Inosine <=> Hypoxanthine. Inosine + Orthophosphate <=> Hypoxanthine + alpha-D-Ribose 1-phosphate (R01863, EC 2.4.2.1). Catalysed by purine-nucleoside/S-methyl-5'-thioadenosine phosphorylase / adenosine deaminase: pgeF.
- Guanosine <=> Guanine. Guanosine + Orthophosphate <=> Guanine + alpha-D-Ribose 1-phosphate (R02147, EC 2.4.2.1). Catalysed by purine-nucleoside/S-methyl-5'-thioadenosine phosphorylase / adenosine deaminase: pgeF.
- Adenine <=> AMP. AMP + Diphosphate <=> Adenine + 5-Phospho-alpha-D-ribose 1-diphosphate (R00190, EC 2.4.2.7). Catalysed by adenine phosphoribosyltransferase: QIA18_04220.
- Adenine => Hypoxanthine. Adenine + H2O <=> Hypoxanthine + Ammonia (R01244, EC 3.5.4.2). Catalysed by adenine deaminase: ade (QIA18_05045).
- Uridine => UMP. ATP + Uridine <=> ADP + UMP (R00964, EC 2.7.1.48). Catalysed by uridine kinase: udk (QIA18_00390).
- Uridine => UMP. GTP + Uridine <=> GDP + UMP (R00968, EC 2.7.1.48). Catalysed by uridine kinase: udk.
- Cytidine => CMP. ATP + Cytidine <=> ADP + CMP (R00513, EC 2.7.1.48). Catalysed by uridine kinase: udk.
- CMP <=> CDP. ATP + CMP <=> ADP + CDP (R00512, EC 2.7.4.25). Catalysed by CMP/dCMP kinase: cmk (QIA18_00945), cmk (QIA18_04435).
- Cytidine => CMP. GTP + Cytidine <=> GDP + CMP (R00517, EC 2.7.1.48). Catalysed by uridine kinase: udk.
- Cytidine => Uridine. Cytidine + H2O <=> Uridine + Ammonia (R01878, EC 3.5.4.5). Catalysed by cytidine deaminase: cdd (QIA18_03400).
- dUMP => dUDP. ATP + dUMP <=> ADP + dUDP (R02098, EC 2.7.4.9). Catalysed by dTMP kinase: tmk.
- Deoxyuridine => dUMP. ATP + Deoxyuridine <=> ADP + dUMP (R02099, EC 2.7.1.21). Catalysed by thymidine kinase: QIA18_04295.
- dCMP <=> dCDP. ATP + dCMP <=> ADP + dCDP (R01665, EC 2.7.4.25). Catalysed by CMP/dCMP kinase: cmk.
- Deoxycytidine => Deoxyuridine. Deoxycytidine + H2O <=> Deoxyuridine + Ammonia (R02485, EC 3.5.4.5). Catalysed by cytidine deaminase: cdd.
- Thymidine => dTMP. ATP + Thymidine <=> ADP + dTMP (R01567, EC 2.7.1.21). Catalysed by thymidine kinase: QIA18_04295.
- Adenosine <=> Adenine. Adenosine + Orthophosphate <=> Adenine + alpha-D-Ribose 1-phosphate (R01561, EC 2.4.2.1). Catalysed by purine-nucleoside/S-methyl-5'-thioadenosine phosphorylase / adenosine deaminase: pgeF.
- XTP => Xanthosine 5'-phosphate. XTP + H2O <=> Xanthosine 5'-phosphate + Diphosphate (R02720, EC 3.6.1.66). Catalysed by XTP/dITP diphosphohydrolase: rdgB (QIA18_01530).
- dIDP <=> dITP. ATP + dIDP <=> ADP + dITP (R03530, EC 2.7.4.6). Catalysed by nucleoside-diphosphate kinase: QIA18_02630.
- dITP => 2'-Deoxyinosine 5'-phosphate. dITP + H2O <=> 2'-Deoxyinosine 5'-phosphate + Diphosphate (R03531, EC 3.6.1.66). Catalysed by XTP/dITP diphosphohydrolase: rdgB.
- IDP <=> ITP. ATP + IDP <=> ADP + ITP (R00722, EC 2.7.4.6). Catalysed by nucleoside-diphosphate kinase: QIA18_02630.
- dAMP <=> dADP. ATP + dAMP <=> ADP + dADP (R01547, EC 2.7.4.3). Catalysed by adenylate kinase: QIA18_02360.

[Modules complete in this genome]
- Pyrimidine ribonucleotide biosynthesis, UMP => UDP/UTP,CDP/CTP (M00052)
